Carbon fixation pathways in prokaryotes in Ralstonia solanacearum (strain Po82)
Subsystem of Path2Models BMID000000142090, a genome-scale metabolic model of Ralstonia solanacearum (strain Po82). It holds 30 reactions and 60 genes.
The model assigns no subsystems; reactions are grouped by the KEGG pathway of their KEGG reaction, so a group may be only a fragment of its pathway. Arrows are two-way because the pipeline did not curate directions.

- ADP + phosphate + succinyl-CoA(5-) ⇌ CoA + succinate(2-) + ATP in the intracellular. Succinate:CoA ligase (ADP-forming) (EC 6.2.1.4, 6.2.1.5), encoded by RSPO_c02825 or RSPO_c02826.
- H(+) + succinate(2-) + FAD ⇌ H(+) + FADH2 + fumarate(2-) in the intracellular. Succinate:(acceptor) oxidoreductase (EC 1.3.5.1, 1.3.99.1), encoded by RSPO_c01442 or RSPO_c01443 or RSPO_c01444 or RSPO_c01445.
- H2O + fumarate(2-) ⇌ (S)-malate in the intracellular. (S)-malate hydro-lyase (fumarate-forming) (EC 4.2.1.2), encoded by RSPO_c01484.
- H(+) + NADH(2-) + oxaloacetate ⇌ NAD(+) + (S)-malate in the intracellular. (S)-malate:NAD+ oxidoreductase (EC 1.1.1.299, 1.1.1.37, 1.1.1.38), encoded by RSPO_c01440.
- succinyl-CoA(5-) + (S)-malate ⇌ (S)-malyl-CoA + succinate(2-) in the intracellular. succinyl-CoA:malate CoA-transferase (EC 2.8.3.-), encoded by RSPO_c02825 or RSPO_c02826.
- H(+) + NADH(2-) + acetoacetyl-CoA(4-) ⇌ (S)-3-hydroxybutanoyl-CoA(4-) + NAD(+) in the intracellular. (S)-3-Hydroxybutanoyl-CoA:NAD+ oxidoreductase (EC 1.1.1.157, 1.1.1.211, 1.1.1.35), encoded by RSPO_c02920 or RSPO_c01422 or RSPO_c03162.
- H2O + crotonoyl-CoA(4-) ⇌ (S)-3-hydroxybutanoyl-CoA(4-) in the intracellular. (S)-3-Hydroxybutanoyl-CoA hydro-lyase (EC 4.2.1.-, 4.2.1.116, 4.2.1.17, 4.2.1.55), encoded by RSPO_c00636 or RSPO_c03100.
- H(+) + NADH(2-) + (6R)-5,10-methylenetetrahydrofolate ⇌ 5-methyltetrahydrofolate(2-) + NAD(+) in the intracellular. 5-methyltetrahydrofolate:NAD+ oxidoreductase (EC 1.5.1.20), encoded by RSPO_c03266.
- H2O + cis-aconitate(3-) ⇌ isocitrate(3-) in the intracellular. isocitrate hydro-lyase (cis-aconitate-forming) (EC 4.2.1.3), encoded by RSPO_c01433 or RSPO_m00103 or RSPO_m00179.
- CO(2) + 2-oxoglutarate + NADPH ⇌ NADP(+) + isocitrate(3-) in the intracellular. Isocitrate:NADP+ oxidoreductase (decarboxylating) (EC 1.1.1.42), encoded by RSPO_c00965.
- H(+) + 3-oxopropanoate + NADPH ⇌ NADP(+) + 3-hydroxypropanoate in the intracellular. 3-hydroxypropionate:NADP+ oxidoreductase (EC 1.1.1.-, 1.1.1.298), encoded by RSPO_c02634 or RSPO_c02366.
- H(+) + malonyl-CoA(5-) + NADPH ⇌ CoA + 3-oxopropanoate + NADP(+) in the intracellular. 3-oxopropanoate:NADP+ oxidoreductase (CoA-malonylating) (EC 1.2.1.-, 1.2.1.18, 1.2.1.75), encoded by RSPO_m00992 or RSPO_m01362.
- (6R)-5,10-methylenetetrahydrofolate + NADP(+) ⇌ (6R)-5,10-methenyltetrahydrofolate + NADPH in the intracellular. 5,10-methylenetetrahydrofolate:NADP+ oxidoreductase (EC 1.5.1.5), encoded by RSPO_c01673.
- H2O + (6R)-5,10-methenyltetrahydrofolate ⇌ H(+) + 10-formyltetrahydrofolate(2-) in the intracellular. 5,10-Methenyltetrahydrofolate 5-hydrolase (decyclizing) (EC 3.5.4.9, 6.3.4.3), encoded by RSPO_c01673.
- ATP + formate + (6S)-5,6,7,8-tetrahydrofolate ⇌ 10-formyltetrahydrofolate(2-) + ADP + phosphate in the intracellular. Formate:tetrahydrofolate ligase (ADP-forming) (EC 3.5.4.9, 6.3.4.3), encoded by RSPO_c00992 or RSPO_c02886.
- formate + NADP(+) ⇌ CO(2) + NADPH in the intracellular. formate:NADP+ oxidoreductase (EC 1.2.1.2, 1.2.1.43), encoded by RSPO_c01074 or RSPO_c01075 or RSPO_c01077.
- H(+) + oxaloacetate + phosphate ⇌ CO(2) + H2O + phosphoenolpyruvate in the intracellular. phosphate:oxaloacetate carboxy-lyase (adding phosphate;phosphoenolpyruvate-forming) (EC 4.1.1.31), encoded by RSPO_c01097 or RSPO_c03347.
- CO(2) + reduced ferredoxin ⇌ oxidized ferredoxin + H2O + carbon monoxide(1+) in the intracellular. carbon-monoxide,water:ferredoxin oxidoreductase (EC 1.2.7.4), encoded by RSPO_c01882 or RSPO_c01885.
- H(+) + CO(2) + reduced ferredoxin + acetyl-CoA(4-) ⇌ CoA + oxidized ferredoxin + pyruvate in the intracellular. pyruvate:ferredoxin 2-oxidoreductase (CoA-acetylating) (EC 1.2.7.-, 1.2.7.1), encoded by RSPO_c01676 or RSPO_c01677 or RSPO_c01679 or RSPO_c01832 or RSPO_c01833 or RSPO_c01834 or RSPO_c02090.
- 2 H(+) + CO(2) + 2 reduced ferredoxin + succinyl-CoA(5-) ⇌ CoA + 2 oxidized ferredoxin + 2-oxoglutarate in the intracellular. 2-oxoglutarate:ferredoxin oxidoreductase (decarboxylating) (EC 1.2.7.3), encoded by RSPO_c01679 or RSPO_c02090 or RSPO_c02091 or RSPO_c02093.
- H2O + pyruvate + ATP ⇌ 2 H(+) + AMP + phosphoenolpyruvate + phosphate in the intracellular. ATP:pyruvate,water phosphotransferase (EC 2.7.9.2), encoded by RSPO_c01928 or RSPO_c00175 or RSPO_c02791.
- H2O + cis-aconitate(3-) ⇌ citrate in the intracellular. citrate hydro-lyase (cis-aconitate-forming) (EC 4.2.1.3, 4.2.1.4), encoded by RSPO_c01433 or RSPO_m00103 or RSPO_m00179.
- CoA + citrate + ATP ⇌ acetyl-CoA(4-) + oxaloacetate + ADP + phosphate in the intracellular. acetyl-CoA:oxaloacetate C-acetyltransferase [(pro-S)-carboxymethyl-forming, ADP-phosphorylating] (EC 2.3.3.8, 4.1.3.6), encoded by RSPO_c01447 or RSPO_c01438.
- diphosphate(3-) + AMP + acetyl-CoA(4-) ⇌ CoA + acetate + ATP in the intracellular. Acetate:CoA ligase (AMP-forming) (EC 6.2.1.1), encoded by RSPO_c01487 or RSPO_m00730 or RSPO_m00993.
- acetyl phosphate(2-) + ADP ⇌ acetate + ATP in the intracellular. ATP:acetate phosphotransferase (EC 2.7.2.1, 2.7.2.15), encoded by RSPO_m01226.
- CoA + acetoacetyl-CoA(4-) ⇌ 2 acetyl-CoA(4-) in the intracellular. Acetyl-CoA:acetyl-CoA C-acetyltransferase (EC 2.3.1.16, 2.3.1.9), encoded by RSPO_c01713 or RSPO_c01719 or RSPO_c01797 or RSPO_c03130.
- CoA + acetyl phosphate(2-) ⇌ acetyl-CoA(4-) + phosphate in the intracellular. acetyl-CoA:phosphate acetyltransferase (EC 2.3.1.8), encoded by RSPO_m01225.
- H(+) + malonyl-CoA(5-) + ADP + phosphate ⇌ acetyl-CoA(4-) + ATP + bicarbonate in the intracellular. Acetyl-CoA:carbon-dioxide ligase (ADP-forming) (EC 6.4.1.2), encoded by RSPO_c00721 or RSPO_c00722 or RSPO_c01460 or RSPO_c02202.
- succinyl-CoA(5-) ⇌ (R)-methylmalonyl-CoA(5-) in the intracellular. (R)-Methylmalonyl-CoA CoA-carbonylmutase (EC 5.4.99.2), encoded by RSPO_c03163.
- H2O + acryloyl-CoA(4-) ⇌ 3-hydroxypropanoyl-CoA(4-) in the intracellular. 3-Hydroxypropionyl-CoA hydro-lyase (EC 4.2.1.116, 4.2.1.17), encoded by RSPO_c00636 or RSPO_c03100.

Genes: RSPO_c01487, RSPO_m00730, RSPO_m00993, RSPO_c02825, RSPO_c02826, RSPO_c01484, RSPO_c01433, RSPO_m00103, RSPO_m00179, RSPO_c01440, RSPO_c02920, RSPO_c01422, RSPO_c03162, RSPO_c00636, RSPO_c03100, RSPO_c01713, RSPO_c01719, RSPO_c01797, RSPO_c03130, RSPO_c02634, RSPO_c02366, RSPO_c03163, RSPO_m01225, RSPO_m01226, RSPO_c00965, RSPO_c01097, RSPO_c03347, RSPO_c01928, RSPO_c00175, RSPO_c02791, RSPO_c00721, RSPO_c00722, RSPO_c01460, RSPO_c02202, RSPO_m00992, RSPO_m01362, RSPO_c01442, RSPO_c01443, RSPO_c01444, RSPO_c01445, RSPO_c03266, RSPO_c01673, RSPO_c01882, RSPO_c01885, RSPO_c00992, RSPO_c02886, RSPO_c01676, RSPO_c01677, RSPO_c01679, RSPO_c01832, RSPO_c01833, RSPO_c01834, RSPO_c02090, RSPO_c01447, RSPO_c01438, RSPO_c02091, RSPO_c02093, RSPO_c01074, RSPO_c01075, RSPO_c01077